Glycerophospholipid metabolism in an organism or community that the file does not name
Subsystem of SRR9220731.asm1 (Gibbons-Lab/2021_microbiome_course_data), a genome-scale metabolic model of an organism or community that the file does not name. It holds 95 reactions and 10 genes.
The model file names no subsystems; reactions are grouped by the subsystem or pathway that their identifiers have in BiGG, VMH, KEGG or MetaCyc, so a group may be only a fragment of its pathway.

1. 2-acyl-glycerophospho-ethanolamine acyltransferase (n-C14:0)
   2-Acyl-sn-glycero-3-phosphoethanolamine (n-C14:0) + ATP + Tetradecanoate (n-C14:0) -> AMP + Phosphatidylethanolamine (ditetradecanoyl, n-C14:0) + Diphosphate  (cytosol)
   Genes: k141_65_162

2. 2-acyl-glycerophospho-ethanolamine acyltransferase (n-C16:0), EC 2.3.1.40
   2-Acyl-sn-glycero-3-phosphoethanolamine (n-C16:0) + ATP + Hexadecanoate (n-C16:0) -> AMP + Phosphatidylethanolamine (dihexadecanoyl, n-C16:0) + Diphosphate  (cytosol)
   Genes: k141_65_162

3. 2-acyl-glycerophospho-ethanolamine acyltransferase (n-C18:0), EC 2.3.1.40
   2-Acyl-sn-glycero-3-phosphoethanolamine (n-C18:0) + ATP + Octadecanoate (n-C18:0) -> AMP + Phosphatidylethanolamine (dioctadecanoyl, n-C18:0) + Diphosphate  (cytosol)
   Genes: k141_65_162

4. 2-acyl-glycerophospho-ethanolamine acyltransferase (n-C18:1)
   2-Acyl-sn-glycero-3-phosphoethanolamine (n-C18:1) + ATP + Octadecenoate (n-C18:1) -> AMP + Phosphatidylethanolamine (dioctadec-11-enoyl, n-C18:1) + Diphosphate  (cytosol)
   Genes: k141_65_162

5. 2-acyl-glycerophospho-glycerol acyltransferase (n-C14:0)
   2-Acyl-sn-glycero-3-phosphoglycerol (n-C14:0) + ATP + Tetradecanoate (n-C14:0) -> AMP + Phosphatidylglycerol (ditetradecanoyl, n-C14:0) + Diphosphate  (cytosol)
   Genes: k141_65_162

6. 2-acyl-glycerophospho-glycerol acyltransferase (n-C16:0)
   2-Acyl-sn-glycero-3-phosphoglycerol (n-C16:0) + ATP + Hexadecanoate (n-C16:0) -> AMP + Phosphatidylglycerol (dihexadecanoyl, n-C16:0) + Diphosphate  (cytosol)
   Genes: k141_65_162

7. Cardiolipin synthase (n-C16:0)
   2 Phosphatidylglycerol (dihexadecanoyl, n-C16:0) <-> Cardiolipin (tetrahexadecanoyl, n-C16:0) + Glycerol  (cytosol)

8. CLS
   CDP-1,2-dihexadecanoylglycerol + Phosphatidylglycerol (dihexadecanoyl, n-C16:0) <-> Cardiolipin (tetrahexadecanoyl, n-C16:0) + CMP + H+  (cytosol)

9. 2-acyl-glycerophospho-glycerol acyltransferase (n-C18:0)
   2-Acyl-sn-glycero-3-phosphoglycerol (n-C18:0) + ATP + Octadecanoate (n-C18:0) -> AMP + Phosphatidylglycerol (dioctadecanoyl, n-C18:0) + Diphosphate  (cytosol)
   Genes: k141_65_162

10. 2-acyl-glycerophospho-glycerol acyltransferase (n-C18:1)
   2-Acyl-sn-glycero-3-phosphoglycerol (n-C18:1) + ATP + Octadecenoate (n-C18:1) -> AMP + Phosphatidylglycerol (dioctadec-11-enoyl, n-C18:1) + Diphosphate  (cytosol)
   Genes: k141_65_162

11. Acyl-(acyl carrier protein):phosphate acyltransferase (C12:0)
   Dodecanoyl-ACP (n-C12:0ACP) + H+ + Phosphate -> Acyl carrier protein + Dodecanoly-phosphate (n-C12:0)  (cytosol)

12. Acylphosphatase (C12:0)
   Dodecanoly-phosphate (n-C12:0) + H2O -> Dodecanoate (n-C12:0) + 2 H+ + Phosphate  (cytosol)
   Genes: k141_58_53

13. 2-acyl-glycerophospho-ethanolamine acyltransferase (n-C12:0)
   2-Acyl-sn-glycero-3-phosphoethanolamine (n-C12:0) + ATP + Dodecanoate (n-C12:0) -> AMP + Phosphatidylethanolamine (didodecanoyl, n-C12:0) + Diphosphate  (cytosol)
   Genes: k141_65_162

14. 2-acyl-glycerophospho-glycerol acyltransferase (n-C12:0)
   2-Acyl-sn-glycero-3-phosphoglycerol (n-C12:0) + ATP + Dodecanoate (n-C12:0) -> AMP + Phosphatidylglycerol (didodecanoyl, n-C12:0) + Diphosphate  (cytosol)
   Genes: k141_65_162

15. Acyl-(acyl carrier protein):phosphate acyltransferase (C14:1)
   H+ + Phosphate + Cis-tetradec-7-enoyl-[acyl-carrier protein] (n-C14:1) -> Acyl carrier protein + Tetradecanoyl-phosphate (n-C14:1)  (cytosol)

16. Acylphosphatase (C14:1)
   H2O + Tetradecanoyl-phosphate (n-C14:1) -> 2 H+ + Phosphate + Tetradecenoate (n-C14:1)  (cytosol)
   Genes: k141_58_53

17. 2-acyl-glycerophospho-ethanolamine acyltransferase (n-C14:1)
   2-Acyl-sn-glycero-3-phosphoethanolamine (n-C14:1) + ATP + Tetradecenoate (n-C14:1) -> AMP + Phosphatidylethanolamine (ditetradec-7-enoyl, n-C14:1) + Diphosphate  (cytosol)
   Genes: k141_65_162

18. 2-acyl-glycerophospho-glycerol acyltransferase (n-C14:1)
   2-Acyl-sn-glycero-3-phosphoglycerol (n-C14:1) + ATP + Tetradecenoate (n-C14:1) -> AMP + Phosphatidylglycerol (ditetradec-7-enoyl, n-C14:1) + Diphosphate  (cytosol)
   Genes: k141_65_162

19. Acyl-(acyl carrier protein):phosphate acyltransferase (C16:1)
   H+ + Cis-hexadec-9-enoyl-[acyl-carrier protein] (n-C16:1) + Phosphate -> Acyl carrier protein + Hexadecanoyl-phosphate (n-C16:1)  (cytosol)

20. Acylphosphatase (C16:1)
   H2O + Hexadecanoyl-phosphate (n-C16:1) -> 2 H+ + Hexadecenoate (n-C16:1) + Phosphate  (cytosol)
   Genes: k141_58_53

21. 2-acyl-glycerophospho-ethanolamine acyltransferase (n-C16:1)
   2-Acyl-sn-glycero-3-phosphoethanolamine (n-C16:1) + ATP + Hexadecenoate (n-C16:1) -> AMP + Phosphatidylethanolamine (dihexadec-9enoyl, n-C16:1) + Diphosphate  (cytosol)
   Genes: k141_65_162

22. 2-acyl-glycerophospho-glycerol acyltransferase (n-C16:1)
   2-Acyl-sn-glycero-3-phosphoglycerol (n-C16:1) + ATP + Hexadecenoate (n-C16:1) -> AMP + Phosphatidylglycerol (dihexadec-9-enoyl, n-C16:1) + Diphosphate  (cytosol)
   Genes: k141_65_162

23. Aldose reductase (acetol)
   Acetol cytosol + H+ + NADH -> (R)-Propane-1,2-diol + NAD+  (cytosol)
   Genes: k141_59_15

24. Diacylglycerol kinase (n-C14:0)
   1,2-Diacyl-sn-glycerol (ditetradecanoyl, n-C14:0) + ATP -> ADP + H+ + 1,2-ditetradecanoyl-sn-glycerol 3-phosphate  (cytosol)

25. CDP-diacylglycerol synthetase (n-C14:0), EC 2.7.7.41
   CTP + H+ + 1,2-ditetradecanoyl-sn-glycerol 3-phosphate -> CDP-1,2-ditetradecanoylglycerol + Diphosphate  (cytosol)
   Genes: k141_8_20

26. Phosphatidylglycerol synthase (n-C14:0)
   CDP-1,2-ditetradecanoylglycerol + Glycerol 3-phosphate -> CMP + H+ + Phosphatidylglycerophosphate (ditetradecanoyl, n-C14:0)  (cytosol)
   Genes: k141_15_49 or k141_46_11

27. Diacylglycerol kinase (n-C14:1)
   1,2-Diacyl-sn-glycerol (ditetradec-7-enoyl, n-C14:1) + ATP -> ADP + H+ + 1,2-ditetradec-7-enoyl-sn-glycerol 3-phosphate  (cytosol)

28. CDP-diacylglycerol synthetase (n-C14:1), EC 2.7.7.41
   CTP + H+ + 1,2-ditetradec-7-enoyl-sn-glycerol 3-phosphate -> CDP-1,2-ditetradec-7-enoylglycerol + Diphosphate  (cytosol)
   Genes: k141_8_20

29. Phosphatidylglycerol synthase (n-C14:1)
   CDP-1,2-ditetradec-7-enoylglycerol + Glycerol 3-phosphate -> CMP + H+ + Phosphatidylglycerophosphate (ditetradec-7-enoyl, n-C14:1)  (cytosol)
   Genes: k141_15_49 or k141_46_11

30. Diacylglycerol kinase (n-C16:0), EC 2.7.1.107
   1,2-Diacyl-sn-glycerol (dihexadecanoyl, n-C16:0) + ATP -> ADP + H+ + 1,2-dihexadecanoyl-sn-glycerol 3-phosphate  (cytosol)
   Genes: k141_40_41

31. CDP-diacylglycerol synthetase (n-C16:0), EC 2.7.7.41
   CTP + H+ + 1,2-dihexadecanoyl-sn-glycerol 3-phosphate -> CDP-1,2-dihexadecanoylglycerol + Diphosphate  (cytosol)
   Genes: k141_8_20

32. CDPPT160
   CDP-1,2-dihexadecanoylglycerol + Myo-Inositol -> CMP + H+ + Phosphatidyl 1D myo inositol  (cytosol)

33. Phosphatidylglycerol synthase (n-C16:0), EC 2.7.8.5
   CDP-1,2-dihexadecanoylglycerol + Glycerol 3-phosphate -> CMP + H+ + Phosphatidylglycerophosphate (dihexadecanoyl, n-C16:0)  (cytosol)
   Genes: k141_15_49 or k141_46_11

34. Diacylglycerol kinase (n-C16:1)
   1,2-Diacyl-sn-glycerol (dihexadec-9-enoyl, n-C16:1) + ATP -> ADP + H+ + 1,2-dihexadec-9-enoyl-sn-glycerol 3-phosphate  (cytosol)

35. CDP-diacylglycerol synthetase (n-C16:1), EC 2.7.7.41
   CTP + H+ + 1,2-dihexadec-9-enoyl-sn-glycerol 3-phosphate -> CDP-1,2-dihexadec-9-enoylglycerol + Diphosphate  (cytosol)
   Genes: k141_8_20

36. Phosphatidylglycerol synthase (n-C16:1), EC 2.7.8.5
   CDP-1,2-dihexadec-9-enoylglycerol + Glycerol 3-phosphate -> CMP + H+ + Phosphatidylglycerophosphate (dihexadec-9-enoyl, n-C16:1)  (cytosol)
   Genes: k141_15_49 or k141_46_11

37. Diacylglycerol kinase (n-C18:0)
   1,2-Diacyl-sn-glycerol (dioctadecanoyl, n-C18:0) + ATP -> ADP + H+ + 1,2-dioctadecanoyl-sn-glycerol 3-phosphate  (cytosol)

38. CDP-diacylglycerol synthetase (n-C18:0), EC 2.7.7.41
   CTP + H+ + 1,2-dioctadecanoyl-sn-glycerol 3-phosphate -> CDP-1,2-dioctadecanoylglycerol + Diphosphate  (cytosol)
   Genes: k141_8_20

39. Phosphatidylglycerol synthase (n-C18:0), EC 2.7.8.5
   CDP-1,2-dioctadecanoylglycerol + Glycerol 3-phosphate -> CMP + H+ + Phosphatidylglycerophosphate (dioctadecanoyl, n-C18:0)  (cytosol)
   Genes: k141_15_49 or k141_46_11

40. Diacylglycerol kinase (n-C18:1)
   1,2-Diacyl-sn-glycerol (dioctadec-11-enoyl, n-C18:1) + ATP -> ADP + H+ + 1,2-dioctadec-11-enoyl-sn-glycerol 3-phosphate  (cytosol)

41. CDP-diacylglycerol synthetase (n-C18:1), EC 2.7.7.41
   CTP + H+ + 1,2-dioctadec-11-enoyl-sn-glycerol 3-phosphate -> CDP-1,2-dioctadec-11-enoylglycerol + Diphosphate  (cytosol)
   Genes: k141_8_20

42. Phosphatidylglycerol synthase (n-C18:1), EC 2.7.8.5
   CDP-1,2-dioctadec-11-enoylglycerol + Glycerol 3-phosphate -> CMP + H+ + Phosphatidylglycerophosphate (dioctadec-11-enoyl, n-C18:1)  (cytosol)
   Genes: k141_15_49 or k141_46_11

43. Glycerol 3 phosphate dehydrogenase  NAD, EC 1.1.1.8, 1.1.1.94
   Dihydroxyacetone phosphate + H+ + NADH <-> Glycerol 3-phosphate + NAD+  (cytosol)
   Genes: k141_65_82

44. Glycerol-3-phosphate acyltransferase (C12:0), EC 2.3.1.15
   Dodecanoyl-ACP (n-C12:0ACP) + Glycerol 3-phosphate -> 1-dodecanoyl-sn-glycerol 3-phosphate + Acyl carrier protein  (cytosol)

45. 1-tetradecanoyl-sn-glycerol 3-phosphate O-acyltransferase (n-C12:0), EC 2.3.1.51
   1-dodecanoyl-sn-glycerol 3-phosphate + Dodecanoyl-ACP (n-C12:0ACP) -> Acyl carrier protein + 1,2-didodecanoyl-sn-glycerol 3-phosphate  (cytosol)
   Genes: k141_15_36

46. CDP-diacylglycerol synthetase (n-C12:0), EC 2.7.7.41
   CTP + H+ + 1,2-didodecanoyl-sn-glycerol 3-phosphate -> CDP-1,2-didodecanoylglycerol + Diphosphate  (cytosol)
   Genes: k141_8_20

47. Phosphatidylglycerol synthase (n-C12:0), EC 2.7.8.5
   CDP-1,2-didodecanoylglycerol + Glycerol 3-phosphate -> CMP + H+ + Phosphatidylglycerophosphate (didodecanoyl, n-C12:0)  (cytosol)
   Genes: k141_15_49 or k141_46_11

48. Glycerol-3-phosphate acyltransferase (C14:1), EC 2.3.1.15
   Glycerol 3-phosphate + Cis-tetradec-7-enoyl-[acyl-carrier protein] (n-C14:1) -> 1-tetradec-7-enoyl-sn-glycerol 3-phosphate + Acyl carrier protein  (cytosol)

49. 1-tetradec-7-enoyl-sn-glycerol 3-phosphate O-acyltransferase (n-C14:1), EC 2.3.1.51
   1-tetradec-7-enoyl-sn-glycerol 3-phosphate + Cis-tetradec-7-enoyl-[acyl-carrier protein] (n-C14:1) -> Acyl carrier protein + 1,2-ditetradec-7-enoyl-sn-glycerol 3-phosphate  (cytosol)
   Genes: k141_15_36

50. Glycerol-3-phosphate acyltransferase (C16:1), EC 2.3.1.15
   Glycerol 3-phosphate + Cis-hexadec-9-enoyl-[acyl-carrier protein] (n-C16:1) -> 1-hexadec-9-enoyl-sn-glycerol 3-phosphate + Acyl carrier protein  (cytosol)

51. 1-hexadec-7-enoyl-sn-glycerol 3-phosphate O-acyltransferase (n-C16:1), EC 2.3.1.51
   1-hexadec-9-enoyl-sn-glycerol 3-phosphate + Cis-hexadec-9-enoyl-[acyl-carrier protein] (n-C16:1) -> Acyl carrier protein + 1,2-dihexadec-9-enoyl-sn-glycerol 3-phosphate  (cytosol)
   Genes: k141_15_36

52. Glycerophosphodiester phosphodiesterase (Glycerophosphocholine), EC 3.1.4.2, 3.1.4.46
   Sn-Glycero-3-phosphocholine + H2O -> Choline + Glycerol 3-phosphate + H+  (cytosol)
   Genes: k141_35_13

53. Glycerophosphodiester phosphodiesterase (Glycerophosphoethanolamine), EC 3.1.4.2, 3.1.4.46
   Sn-Glycero-3-phosphoethanolamine + H2O -> Ethanolamine + Glycerol 3-phosphate + H+  (cytosol)
   Genes: k141_35_13

54. Glycerophosphodiester phosphodiesterase (Glycerophosphoserine), EC 3.1.4.46
   Glycerophosphoserine + H2O -> Glycerol 3-phosphate + H+ + L-Serine  (cytosol)
   Genes: k141_35_13

55. Glycerophosphodiester phosphodiesterase (Glycerophosphoinositol), EC 3.1.4.44
   Sn-Glycero-3-phospho-1-inositol + H2O -> Glycerol 3-phosphate + H+ + Myo-Inositol  (cytosol)
   Genes: k141_35_13

56. Lysophospholipase L2 (2-acylglycerophosphoglycerol, n-C14:1)
   2-Acyl-sn-glycero-3-phosphoglycerol (n-C14:1) + H2O -> Glycerophosphoglycerol + H+ + Tetradecenoate (n-C14:1)  (cytosol)

57. Glycerophosphodiester phosphodiesterase (Glycerophosphoglycerol), EC 3.1.4.46
   Glycerophosphoglycerol + H2O -> Glycerol 3-phosphate + Glycerol + H+  (cytosol)
   Genes: k141_35_13

58. Lysophospholipase L2 (2-acylglycerophosphoglycerol, n-C16:1)
   2-Acyl-sn-glycero-3-phosphoglycerol (n-C16:1) + H2O -> Glycerophosphoglycerol + H+ + Hexadecenoate (n-C16:1)  (cytosol)

59. Phosphatidate phosphatase (periplasmic, n-C14:1)
   H2O + 1,2-ditetradec-7-enoyl-sn-glycerol 3-phosphate -> 1,2-Diacyl-sn-glycerol (ditetradec-7-enoyl, n-C14:1) + Phosphate  (periplasm)

60. Phosphatidate phosphatase (periplasmic, n-C16:0), EC 3.1.3.4
   H2O + 1,2-dihexadecanoyl-sn-glycerol 3-phosphate -> 1,2-Diacyl-sn-glycerol (dihexadecanoyl, n-C16:0) + Phosphate  (periplasm)

61. Phosphatidate phosphatase (periplasmic, n-C16:1)
   H2O + 1,2-dihexadec-9-enoyl-sn-glycerol 3-phosphate -> 1,2-Diacyl-sn-glycerol (dihexadec-9-enoyl, n-C16:1) + Phosphate  (periplasm)

62. Phosphatidylglycerol phosphate phosphatase (periplasm, n-C14:0), EC 3.1.3.27
   H2O + Phosphatidylglycerophosphate (didodecanoyl, n-C12:0) -> Phosphatidylglycerol (didodecanoyl, n-C12:0) + Phosphate  (periplasm)

63. Phospholipase A1 (phosphatidylglycerol, n-C12:0) (periplasm)
   H2O + Phosphatidylglycerol (didodecanoyl, n-C12:0) -> 2-Acyl-sn-glycero-3-phosphoglycerol (n-C12:0) + Dodecanoate (n-C12:0) + H+  (periplasm)

64. Phospholipase A2 (phosphatidylglycerol, n-C12:0) (periplasm)
   H2O + Phosphatidylglycerol (didodecanoyl, n-C12:0) -> 1-Acyl-sn-glycero-3-phosphoglycerol (n-C12:0) + Dodecanoate (n-C12:0) + H+  (periplasm)

65. Lysophospholipase L1 (2-acylglycerophosphoglycerol, n-C12:0) (periplasm)
   1-Acyl-sn-glycero-3-phosphoglycerol (n-C12:0) + H2O -> Dodecanoate (n-C12:0) + Glycerophosphoglycerol + H+  (periplasm)

66. Phosphatidylglycerol phosphate phosphatase (periplasm, n-C14:0)
   H2O + Phosphatidylglycerophosphate (ditetradecanoyl, n-C14:0) -> Phosphatidylglycerol (ditetradecanoyl, n-C14:0) + Phosphate  (periplasm)

67. Cardiolipin synthase (periplasmic, n-C14:0)
   2 Phosphatidylglycerol (ditetradecanoyl, n-C14:0) <-> Cardiolipin (tetratetradecanoyl, n-C14:0) + Glycerol  (periplasm)

68. Cardiolipin hydrolase (periplasm, n-C14:0)
   Cardiolipin (tetratetradecanoyl, n-C14:0) + H2O -> H+ + 1,2-ditetradecanoyl-sn-glycerol 3-phosphate + Phosphatidylglycerol (ditetradecanoyl, n-C14:0)  (periplasm)

69. Phosphatidate phosphatase (periplasmic, n-C14:0)
   H2O + 1,2-ditetradecanoyl-sn-glycerol 3-phosphate -> 1,2-Diacyl-sn-glycerol (ditetradecanoyl, n-C14:0) + Phosphate  (periplasm)

70. Phospholipase A1 (phosphatidylglycerol, n-C14:0) (periplasm)
   H2O + Phosphatidylglycerol (ditetradecanoyl, n-C14:0) -> 2-Acyl-sn-glycero-3-phosphoglycerol (n-C14:0) + H+ + Tetradecanoate (n-C14:0)  (periplasm)

71. Cardiolipin synthase (periplasmic, n-C18:0)
   2 Phosphatidylglycerol (dioctadecanoyl, n-C18:0) <-> Cardiolipin (tetraoctadecanoyl, n-C18:0) + Glycerol  (periplasm)

72. Cardiolipin hydrolase (periplasm, n-C18:0)
   Cardiolipin (tetraoctadecanoyl, n-C18:0) + H2O -> H+ + 1,2-dioctadecanoyl-sn-glycerol 3-phosphate + Phosphatidylglycerol (dioctadecanoyl, n-C18:0)  (periplasm)

73. Phosphatidate phosphatase (periplasmic, n-C18:0)
   H2O + 1,2-dioctadecanoyl-sn-glycerol 3-phosphate -> 1,2-Diacyl-sn-glycerol (dioctadecanoyl, n-C18:0) + Phosphate  (periplasm)

74. Phospholipase A1 (phosphatidylglycerol, n-C18:0) (periplasm)
   H2O + Phosphatidylglycerol (dioctadecanoyl, n-C18:0) -> 2-Acyl-sn-glycero-3-phosphoglycerol (n-C18:0) + H+ + Octadecanoate (n-C18:0)  (periplasm)

75. Cardiolipin synthase (periplasmic, n-C18:1)
   2 Phosphatidylglycerol (dioctadec-11-enoyl, n-C18:1) <-> Cardiolipin (tetraoctadec-11-enoyl, n-C18:1) + Glycerol  (periplasm)

76. Cardiolipin hydrolase (periplasm, n-C18:1)
   Cardiolipin (tetraoctadec-11-enoyl, n-C18:1) + H2O -> H+ + 1,2-dioctadec-11-enoyl-sn-glycerol 3-phosphate + Phosphatidylglycerol (dioctadec-11-enoyl, n-C18:1)  (periplasm)

77. Phosphatidate phosphatase (periplasmic, n-C18:1)
   H2O + 1,2-dioctadec-11-enoyl-sn-glycerol 3-phosphate -> 1,2-Diacyl-sn-glycerol (dioctadec-11-enoyl, n-C18:1) + Phosphate  (periplasm)

78. Phospholipase A1 (phosphatidylglycerol, n-C18:1) (periplasm)
   H2O + Phosphatidylglycerol (dioctadec-11-enoyl, n-C18:1) -> 2-Acyl-sn-glycero-3-phosphoglycerol (n-C18:1) + H+ + Octadecenoate (n-C18:1)  (periplasm)

79. Phosphatidylglycerol phosphate phosphatase (periplasm, n-C14:1)
   H2O + Phosphatidylglycerophosphate (ditetradec-7-enoyl, n-C14:1) -> Phosphatidylglycerol (ditetradec-7-enoyl, n-C14:1) + Phosphate  (periplasm)

80. Phospholipase A1 (phosphatidylglycerol, n-C14:1) (periplasm)
   H2O + Phosphatidylglycerol (ditetradec-7-enoyl, n-C14:1) -> 2-Acyl-sn-glycero-3-phosphoglycerol (n-C14:1) + H+ + Tetradecenoate (n-C14:1)  (periplasm)

81. Phosphatidylglycerol phosphate phosphatase (periplasm, n-C16:0), EC 3.1.3.27
   H2O + Phosphatidylglycerophosphate (dihexadecanoyl, n-C16:0) -> Phosphatidylglycerol (dihexadecanoyl, n-C16:0) + Phosphate  (periplasm)

82. Phospholipase A1 (phosphatidylglycerol, n-C16:0) (periplasm)
   H2O + Phosphatidylglycerol (dihexadecanoyl, n-C16:0) -> 2-Acyl-sn-glycero-3-phosphoglycerol (n-C16:0) + H+ + Hexadecanoate (n-C16:0)  (periplasm)

83. Phosphatidylglycerol phosphate phosphatase (periplasm, n-C16:1), EC 3.1.3.27
   H2O + Phosphatidylglycerophosphate (dihexadec-9-enoyl, n-C16:1) -> Phosphatidylglycerol (dihexadec-9-enoyl, n-C16:1) + Phosphate  (periplasm)

84. Phospholipase A1 (phosphatidylglycerol, n-C16:1) (periplasm)
   H2O + Phosphatidylglycerol (dihexadec-9-enoyl, n-C16:1) -> 2-Acyl-sn-glycero-3-phosphoglycerol (n-C16:1) + H+ + Hexadecenoate (n-C16:1)  (periplasm)

85. Phosphatidylglycerol phosphate phosphatase (periplasm, n-C18:0), EC 3.1.3.27
   H2O + Phosphatidylglycerophosphate (dioctadecanoyl, n-C18:0) -> Phosphatidylglycerol (dioctadecanoyl, n-C18:0) + Phosphate  (periplasm)

86. Phosphatidylglycerol phosphate phosphatase (periplasm, n-C18:1), EC 3.1.3.27
   H2O + Phosphatidylglycerophosphate (dioctadec-11-enoyl, n-C18:1) -> Phosphatidylglycerol (dioctadec-11-enoyl, n-C18:1) + Phosphate  (periplasm)

87. Phospholipase A1 (phosphatidylethanolamine, n-C12:0) (periplasm)
   H2O + Phosphatidylethanolamine (didodecanoyl, n-C12:0) -> 2-Acyl-sn-glycero-3-phosphoethanolamine (n-C12:0) + Dodecanoate (n-C12:0) + H+  (periplasm)

88. Phospholipase A1 (phosphatidylethanolamine, n-C14:0) (periplasm)
   H2O + Phosphatidylethanolamine (ditetradecanoyl, n-C14:0) -> 2-Acyl-sn-glycero-3-phosphoethanolamine (n-C14:0) + H+ + Tetradecanoate (n-C14:0)  (periplasm)

89. Phospholipase A1 (phosphatidylethanolamine, n-C14:1) (periplasm)
   H2O + Phosphatidylethanolamine (ditetradec-7-enoyl, n-C14:1) -> 2-Acyl-sn-glycero-3-phosphoethanolamine (n-C14:1) + H+ + Tetradecenoate (n-C14:1)  (periplasm)

90. Phospholipase A1 (phosphatidylethanolamine, n-C16:0) (periplasm), EC 3.1.1.32
   H2O + Phosphatidylethanolamine (dihexadecanoyl, n-C16:0) -> 2-Acyl-sn-glycero-3-phosphoethanolamine (n-C16:0) + H+ + Hexadecanoate (n-C16:0)  (periplasm)

91. Phospholipase A1 (phosphatidylethanolamine, n-C16:1) (periplasm)
   H2O + Phosphatidylethanolamine (dihexadec-9enoyl, n-C16:1) -> 2-Acyl-sn-glycero-3-phosphoethanolamine (n-C16:1) + H+ + Hexadecenoate (n-C16:1)  (periplasm)

92. Phospholipase A1 (phosphatidylethanolamine, n-C18:0) (periplasm), EC 3.1.1.32
   H2O + Phosphatidylethanolamine (dioctadecanoyl, n-C18:0) -> 2-Acyl-sn-glycero-3-phosphoethanolamine (n-C18:0) + H+ + Octadecanoate (n-C18:0)  (periplasm)

93. Phospholipase A1 (phosphatidylethanolamine, n-C18:1) (periplasm)
   H2O + Phosphatidylethanolamine (dioctadec-11-enoyl, n-C18:1) -> 2-Acyl-sn-glycero-3-phosphoethanolamine (n-C18:1) + H+ + Octadecenoate (n-C18:1)  (periplasm)

94. Phospholipase A2 (phosphatidate, n-C12:0) (periplasm), EC 3.1.1.4
   H2O + 1,2-didodecanoyl-sn-glycerol 3-phosphate -> 1-dodecanoyl-sn-glycerol 3-phosphate + Dodecanoate (n-C12:0) + H+  (periplasm)

95. Lysophospholipase L1 (2-acylglycerophosphotidate, n-C12:0) (periplasm), EC 3.1.1.5
   1-dodecanoyl-sn-glycerol 3-phosphate + H2O -> Dodecanoate (n-C12:0) + Glycerol 3-phosphate + H+  (periplasm)

Genes: k141_65_162, k141_15_36, k141_59_15, k141_58_53, k141_40_41, k141_8_20, k141_65_82, k141_35_13, k141_15_49, k141_46_11